Metabolic pathways - Acinetobacter cumulans (part 6 of 6)
KEGG pathway acum01100
Organism: Acinetobacter cumulans (Prokaryotes > Bacteria > other Gammaproteobacteria > Acinetobacter)
The steps and any description are KEGG's general ones. This genome's genes are matched to them by orthology.

## Further reactions
- Nicotinate D-ribonucleotide <=> Nicotinate. Nicotinate D-ribonucleotide + Diphosphate + ADP + Orthophosphate <=> Nicotinate + 5-Phospho-alpha-D-ribose 1-diphosphate + ATP + H2O + H+ (R01724, EC 6.3.4.21). Catalysed by nicotinate phosphoribosyltransferase: pncB (C9E88_004695).
- Nicotinate <=> Nicotinamide. Nicotinamide + H2O <=> Nicotinate + Ammonia (R01268, EC 3.5.1.19). Catalysed by nicotinamidase/pyrazinamidase: pncA (C9E88_004650).
- Nicotinate D-ribonucleotide <=> Deamino-NAD+. Deamino-NAD+ + H2O <=> AMP + Nicotinate D-ribonucleotide (R03004, EC 3.6.1.22, 3.6.1.9). Catalysed by NAD+ diphosphatase: nudC (C9E88_008720); nucleoside triphosphate diphosphatase: mazG.
- Nicotinate D-ribonucleotide <=> Nicotinate D-ribonucleoside. Nicotinate D-ribonucleotide + H2O <=> Nicotinate D-ribonucleoside + Orthophosphate (R03346, EC 3.1.3.5). Catalysed by 5'/3'-nucleotidase: surE.
- NAD+ <=> NADP+. ATP + NAD+ <=> ADP + NADP+ (R00104, EC 2.7.1.23). Catalysed by NAD+ kinase: C9E88_014315.
- NAD+ <=> NADP+. NADPH + NAD+ <=> NADP+ + NADH (R00112, EC 1.6.1.1). Catalysed by NAD(P) transhydrogenase: C9E88_009270.
- NAD+ <=> Nicotinamide. NAD+ + Histone N6-acetyl-L-lysine + H2O <=> Nicotinamide + Histone-L-lysine + O-Acetyl-ADP-ribose + H+ (R10633, EC 2.3.1.286). Catalysed by NAD-dependent protein deacetylase/lipoamidase: C9E88_012310.
- NAD+ <=> Nicotinamide. NAD+ + Protein N6-acetyl-L-lysine + H2O <=> Nicotinamide + Protein lysine + O-Acetyl-ADP-ribose + H+ (R10634, EC 2.3.1.286). Catalysed by NAD-dependent protein deacetylase/lipoamidase: C9E88_012310.
- NAD+ <=> NADP+. NADPH + NAD+ + H+ <=> NADP+ + NADH + H+ (R13176, EC 7.1.1.1). Catalysed by proton-translocating NAD(P)+ transhydrogenase subunit alpha: C9E88_001320, C9E88_001325; proton-translocating NAD(P)+ transhydrogenase subunit beta: C9E88_001315.
- dGDP <=> dGMP. ATP + dGMP <=> ADP + dGDP (R02090, EC 2.7.4.8). Catalysed by guanylate kinase: C9E88_002420.
- dCDP <=> dCMP. ATP + dCMP <=> ADP + dCDP (R01665, EC 2.7.4.25). Catalysed by CMP/dCMP kinase: C9E88_013645.
- L-Alanine <=> D-Alanine (R00401, EC 5.1.1.1). Catalysed by alanine racemase: alr (C9E88_013370).
- (1R,6S)-1,6-Dihydroxycyclohexa-2,4-diene-1-carboxylate <=> Benzoate. Benzoate + NADPH + H+ + Oxygen <=> (1R,6S)-1,6-Dihydroxycyclohexa-2,4-diene-1-carboxylate + NADP+ (R05622, EC 1.14.12.10). Catalysed by benzoate/toluate 1,2-dioxygenase subunit alpha: benA; benzoate/toluate 1,2-dioxygenase subunit beta: benB; benzoate/toluate 1,2-dioxygenase reductase component: C9E88_012205.
- 4-Guanidinobutanamide <=> 4-Guanidinobutanoate. 4-Guanidinobutanamide + H2O <=> 4-Guanidinobutanoate + Ammonia (R03180, EC 3.5.1.4). Catalysed by amidase: C9E88_011815, C9E88_015320.
- Indole <=> L-Tryptophan. L-Serine + Indole <=> L-Tryptophan + H2O (R00674, EC 4.2.1.20). Catalysed by tryptophan synthase alpha chain: C9E88_000970; tryptophan synthase beta chain: trpB.
- Pyridoxal phosphate <=> Pyridoxamine phosphate. Pyridoxamine phosphate + H2O + Oxygen <=> Pyridoxal phosphate + Ammonia + Hydrogen peroxide (R00277, EC 1.4.3.5). Catalysed by pyridoxamine 5'-phosphate oxidase: pdxH.
- D-Glucono-1,5-lactone <=> D-Glucose. D-Glucose + Ubiquinone <=> D-Glucono-1,5-lactone + Ubiquinol (R06620, EC 1.1.5.2). Catalysed by quinoprotein glucose dehydrogenase: C9E88_000330.
- O-Phospho-L-serine <=> L-Cysteine. O-Phospho-L-serine + Hydrogen sulfide <=> L-Cysteine + Orthophosphate (R07274, EC 2.5.1.47). Catalysed by cysteine synthase: cysK.
- Thiamine <=> 5-(2-Hydroxyethyl)-4-methylthiazole + 4-Amino-5-hydroxymethyl-2-methylpyrimidine. Thiamine + H2O <=> 4-Amino-5-hydroxymethyl-2-methylpyrimidine + 5-(2-Hydroxyethyl)-4-methylthiazole + H+ (R02133, EC 3.5.99.2). Catalysed by thiaminase (transcriptional activator TenA): tenA (C9E88_005115).
- 4-Amino-5-aminomethyl-2-methylpyrimidine <=> 4-Amino-5-hydroxymethyl-2-methylpyrimidine. 4-Amino-5-aminomethyl-2-methylpyrimidine + H2O <=> 4-Amino-5-hydroxymethyl-2-methylpyrimidine + Ammonia (R09993, EC 3.5.99.2). Catalysed by thiaminase (transcriptional activator TenA): tenA.
- 3-Hydroxy-5,9,17-trioxo-4,5:9,10-disecoandrosta-1(10),2-dien-4-oate <=> 3-[(3aS,4S,7aS)-7a-Methyl-1,5-dioxo-octahydro-1H-inden-4-yl]propanoate. 3-Hydroxy-5,9,17-trioxo-4,5:9,10-disecoandrosta-1(10),2-dien-4-oate + H2O <=> 3-[(3aS,4S,7aS)-7a-Methyl-1,5-dioxo-octahydro-1H-inden-4-yl]propanoate + (2Z,4Z)-2-Hydroxyhexa-2,4-dienoate (R09883, EC 3.7.1.17). Catalysed by 4,5:9,10-diseco-3-hydroxy-5,9,17-trioxoandrosta-1(10),2-diene-4-oate hydrolase: C9E88_011925.
- Thymine <=> Thymidine. Thymidine + Orthophosphate <=> Thymine + 2-Deoxy-D-ribose 1-phosphate (R01570, EC 2.4.2.2). Catalysed by purine/pyrimidine-nucleoside phosphorylase: C9E88_002800.
- dTTP <=> dTMP. dTTP + H2O <=> dTMP + Diphosphate (R11323, EC 3.6.1.9, 3.6.1.-). Catalysed by nucleoside triphosphate diphosphatase: mazG; nucleoside triphosphate pyrophosphatase: C9E88_016130, C9E88_16855.
- Thymidine <=> dTMP. dTMP + H2O <=> Thymidine + Orthophosphate (R01569, EC 3.1.3.5). Catalysed by 5'/3'-nucleotidase: surE.
- 7,8-Diaminononanoate <=> 8-Amino-7-(carboxyamino)nonanoate. 7,8-Diaminononanoate + CO2 <=> 8-Amino-7-(carboxyamino)nonanoate (R12933, EC 6.3.3.3). Catalysed by dethiobiotin synthetase: bioD.
- 3-Hydroxypimeloyl-CoA <=> 3-Oxopimeloyl-CoA. 3-Hydroxypimeloyl-CoA + NAD+ <=> 3-Oxopimeloyl-CoA + NADH + H+ (R05305, EC 1.1.1.35). Catalysed by 3-hydroxyacyl-CoA dehydrogenase / enoyl-CoA hydratase / 3-hydroxybutyryl-CoA epimerase: C9E88_000690; 3-hydroxyacyl-CoA dehydrogenase / enoyl-CoA hydratase / 3-hydroxybutyryl-CoA epimerase / enoyl-CoA isomerase: fadB; 3-hydroxyacyl-CoA dehydrogenase: C9E88_000030.
- 3-Oxopimeloyl-CoA <=> Glutaryl-CoA. 3-Oxopimeloyl-CoA + CoA <=> Glutaryl-CoA + Acetyl-CoA (R05586, EC 2.3.1.16). Catalysed by acetyl-CoA acyltransferase: fadA.
- Biotin <=> Biotinyl-5'-AMP. ATP + Biotin <=> Diphosphate + Biotinyl-5'-AMP (R01074, EC 6.3.4.15). Catalysed by BirA family transcriptional regulator, biotin operon repressor / biotin---[acetyl-CoA-carboxylase] ligase: C9E88_007385.
- Biotinyl-5'-AMP <=> Holo-[carboxylase]. Biotinyl-5'-AMP + Apo-[carboxylase] <=> AMP + Holo-[carboxylase] (R05145, EC 6.3.4.15). Catalysed by BirA family transcriptional regulator, biotin operon repressor / biotin---[acetyl-CoA-carboxylase] ligase: C9E88_007385.
- (S)-Ureidoglycolate <=> Urea. (S)-Ureidoglycolate <=> Glyoxylate + Urea (R00776, EC 4.3.2.3). Catalysed by ureidoglycolate lyase: C9E88_012065.
- Urea <=> Urea-1-carboxylate. ATP + Urea + HCO3- <=> ADP + Orthophosphate + Urea-1-carboxylate (R00774, EC 6.3.4.6). Catalysed by urea/guanidine carboxylase: uca (C9E88_006635), uca (C9E88_012445).
- Urea-1-carboxylate <=> CO2. Urea-1-carboxylate + H2O <=> 2 CO2 + 2 Ammonia (R00005, EC 3.5.1.54). Catalysed by allophanate hydrolase: atzF (C9E88_006630).
- HCO3- <=> CO2. HCO3- + H+ <=> CO2 + H2O (R10092, EC 4.2.1.1). Catalysed by carbonic anhydrase: C9E88_008100.
- S-Adenosyl-L-homocysteine <=> S-Inosyl-L-homocysteine. S-Adenosyl-L-homocysteine + H2O <=> S-Inosyl-L-homocysteine + Ammonia (R00193, EC 3.5.4.28). Catalysed by 5-methylthioadenosine/S-adenosylhomocysteine deaminase: C9E88_012240.
- Tetrahydrobiopterin <=> 7,8-Dihydrobiopterin. Tetrahydrobiopterin + NADP+ <=> 7,8-Dihydrobiopterin + NADPH + H+ (R11765, EC 1.5.1.3). Catalysed by dihydrofolate reductase: C9E88_006420.
- O-Acetyl-L-serine <=> S-Sulfo-L-cysteine. O-Acetyl-L-serine + Thiosulfate <=> S-Sulfo-L-cysteine + Acetate (R03132, EC 2.5.1.144). Catalysed by S-sulfo-L-cysteine synthase (O-acetyl-L-serine-dependent): cysM (C9E88_001280).
- L-2,4-Diaminobutanoate <=> 1,3-Diaminopropane. L-2,4-Diaminobutanoate <=> 1,3-Diaminopropane + CO2 (R07650, EC 4.1.1.86). Catalysed by L-2,4-diaminobutyrate decarboxylase: C9E88_009390.
- Galactosylceramide <=> Sulfatide. Sulfatide + H2O <=> Galactosylceramide + Sulfate (R04856, EC 3.1.6.1). Catalysed by arylsulfatase: C9E88_015080.
- Reduced FMN <=> FMN. Reduced FMN + NADP+ <=> FMN + NADPH + H+ (R05706, EC 1.5.1.38). Catalysed by FMN reductase: msuE.
- S-(Hydroxymethyl)glutathione <=> S-Formylglutathione. S-(Hydroxymethyl)glutathione + NAD+ <=> S-Formylglutathione + NADH + H+ (R06983, EC 1.1.1.284). Catalysed by S-(hydroxymethyl)glutathione dehydrogenase / alcohol dehydrogenase: C9E88_012610.
- S-Formylglutathione <=> Formate. S-Formylglutathione + H2O <=> Formate + Glutathione (R00527, EC 3.1.2.12). Catalysed by S-formylglutathione hydrolase: fghA (C9E88_007280).
- Methylamine <=> N-Methyl-L-glutamate. Methylamine + L-Glutamate <=> Ammonia + N-Methyl-L-glutamate (R01586, EC 2.1.1.21). Catalysed by methylamine---glutamate N-methyltransferase subunit C: C9E88_006950.
- Molybdoenzyme molybdenum cofactor <=> Guanylyl molybdenum cofactor. Molybdoenzyme molybdenum cofactor + GTP <=> Guanylyl molybdenum cofactor + Diphosphate (R11581, EC 2.7.7.77). Catalysed by molybdenum cofactor guanylyltransferase: C9E88_012015.
- Ureidoacrylate <=> Aminoacrylate. Ureidoacrylate + H2O <=> Aminoacrylate + Carbamate (R09980, EC 3.5.1.110). Catalysed by ureidoacrylate peracid hydrolase: rutB.
- Propanoate <=> Propanoyl-CoA. ATP + Propanoate + CoA <=> AMP + Diphosphate + Propanoyl-CoA (R00925, EC 6.2.1.1). Catalysed by acetyl-CoA synthetase: acs, C9E88_013230.
- Propanoate <=> Propanoyl phosphate. ATP + Propanoate <=> ADP + Propanoyl phosphate (R01353, EC 2.7.2.1). Catalysed by acetate kinase: C9E88_006595.
- myo-Inositol 4-phosphate <=> myo-Inositol. myo-Inositol 4-phosphate + H2O <=> myo-Inositol + Orthophosphate (R01186, EC 3.1.3.25). Catalysed by myo-inositol-1(or 4)-monophosphatase: C9E88_002135.
- 3,4-Dihydroxymandelaldehyde <=> 3,4-Dihydroxyphenylethyleneglycol. 3,4-Dihydroxyphenylethyleneglycol + NAD+ <=> 3,4-Dihydroxymandelaldehyde + NADH + H+ (R04880, EC 1.1.1.1). Catalysed by alcohol dehydrogenase: C9E88_013430; S-(hydroxymethyl)glutathione dehydrogenase / alcohol dehydrogenase: C9E88_012610; alcohol dehydrogenase: C9E88_003610.
- L-Glutamate 5-semialdehyde <=> L-Glutamate. L-Glutamate 5-semialdehyde + NAD+ + H2O <=> L-Glutamate + NADH + H+ (R00245, EC 1.2.1.88). Catalysed by RHH-type transcriptional regulator, proline utilization regulon repressor / proline dehydrogenase / delta 1-pyrroline-5-carboxylate dehydrogenase: putA.
- 3'-Phosphoadenylyl sulfate <=> Adenylyl sulfate. 3'-Phosphoadenylyl sulfate + H2O <=> Adenylyl sulfate + Orthophosphate (R00508, EC 3.1.3.7). Catalysed by 3'(2'), 5'-bisphosphate nucleotidase: C9E88_010640.
- UDP-L-arabinose <=> UDP-L-arabinofuranose (R09009, EC 5.4.99.9). Catalysed by UDP-galactopyranose mutase: glf.
- sn-Glycerol 3-phosphate <=> Glycerone phosphate. sn-Glycerol 3-phosphate + NAD+ <=> Glycerone phosphate + NADH + H+ (R00842, EC 1.1.1.94). Catalysed by glycerol-3-phosphate dehydrogenase (NAD(P)+): C9E88_009905.
- sn-Glycerol 3-phosphate <=> Glycerone phosphate. sn-Glycerol 3-phosphate + NADP+ <=> Glycerone phosphate + NADPH + H+ (R00844, EC 1.1.1.94). Catalysed by glycerol-3-phosphate dehydrogenase (NAD(P)+): C9E88_009905.
- sn-Glycerol 3-phosphate <=> Glycerol. ATP + Glycerol <=> ADP + sn-Glycerol 3-phosphate (R00847, EC 2.7.1.30). Catalysed by glycerol kinase: glpK (C9E88_000090).
- sn-Glycerol 3-phosphate <=> Glycerone phosphate. sn-Glycerol 3-phosphate + FAD <=> Glycerone phosphate + FADH2 (R00848, EC 1.1.5.3). Catalysed by glycerol-3-phosphate dehydrogenase: C9E88_008435.
- 1-Organyl-2-lyso-sn-glycero-3-phosphocholine <=> 1-Radyl-2-acyl-sn-glycero-3-phosphocholine. 1-Radyl-2-acyl-sn-glycero-3-phosphocholine + H2O <=> 1-Organyl-2-lyso-sn-glycero-3-phosphocholine + Carboxylate (R07387, EC 3.1.1.4). Catalysed by phospholipase A1/A2: C9E88_010970.
- 1,2-Diacyl-sn-glycerol <=> Phosphatidate. ATP + 1,2-Diacyl-sn-glycerol <=> ADP + Phosphatidate (R02240, EC 2.7.1.107). Catalysed by diacylglycerol kinase (ATP): C9E88_016390, C9E88_17435.
- Ethanolamine <=> Acetaldehyde. Ethanolamine <=> Acetaldehyde + Ammonia (R00749, EC 4.3.1.7). Catalysed by ethanolamine ammonia-lyase large subunit: eutB (C9E88_000590); ethanolamine ammonia-lyase small subunit: eutC (C9E88_000585).
- CDP-diacylglycerol <=> Phosphatidylglycerophosphate. CDP-diacylglycerol + sn-Glycerol 3-phosphate <=> CMP + Phosphatidylglycerophosphate (R01801, EC 2.7.8.5). Catalysed by CDP-diacylglycerol---glycerol-3-phosphate 3-phosphatidyltransferase: pgsA (C9E88_005385).
- Cardiolipin <=> Phosphatidylglycerol. Phosphatidylglycerol + Phosphatidylethanolamine <=> Cardiolipin + Ethanolamine (R11062, EC 2.7.8.-). Catalysed by cardiolipin synthase C: family.
- D-Glucose 6-phosphate <=> D-Fructose 6-phosphate (R00771, EC 5.3.1.9). Catalysed by glucose-6-phosphate isomerase: C9E88_003785.
- Cys-Gly <=> Glycine + L-Cysteine. Cys-Gly + H2O <=> L-Cysteine + Glycine (R00899, EC 3.4.11.1, 3.4.11.2). Catalysed by leucyl aminopeptidase: C9E88_002970; aminopeptidase N: pepN (C9E88_013535).
- Glutathione <=> R-S-Glutathione. RX + Glutathione <=> Halide + R-S-Glutathione (R03522, EC 2.5.1.18). Catalysed by glutathione S-transferase: C9E88_003455, C9E88_004825, C9E88_008765, C9E88_009845, C9E88_014005.
- R-S-Cysteinylglycine <=> S-Substituted L-cysteine. R-S-Cysteinylglycine + H2O <=> S-Substituted L-cysteine + Glycine (R04951, EC 3.4.11.1, 3.4.11.2). Catalysed by leucyl aminopeptidase: C9E88_002970; aminopeptidase N: pepN.
- Glutathione disulfide <=> Glutathione. Hydrogen peroxide + 2 Glutathione <=> Glutathione disulfide + 2 H2O (R00274, EC 1.11.1.9). Catalysed by glutathione peroxidase: C9E88_003220, C9E88_014105.
- Nitroalkane <=> Nitrite. Ethylnitronate + Oxygen + Reduced FMN <=> Acetaldehyde + Nitrite + FMN + H2O (R00025, EC 1.13.12.16). Catalysed by nitronate monooxygenase: C9E88_010225.
- L-Asparagine <=> L-Aspartate. L-Asparagine + H2O <=> L-Aspartate + Ammonia (R00485, EC 3.5.1.1). Catalysed by L-asparaginase: C9E88_006220.
- ITP <=> IMP. ITP + H2O <=> IMP + Diphosphate (R00720, EC 3.6.1.66). Catalysed by XTP/dITP diphosphohydrolase: rdgB; nucleoside triphosphate diphosphatase: mazG.
- ITP <=> IDP. ATP + IDP <=> ADP + ITP (R00722, EC 2.7.4.6). Catalysed by nucleoside-diphosphate kinase: C9E88_006825.
- Ethanol <=> Acetaldehyde. Ethanol + NADP+ <=> Acetaldehyde + NADPH + H+ (R00746, EC 1.1.1.2). Catalysed by alcohol/geraniol dehydrogenase (NADP+): C9E88_003975.
- Ethanol <=> Acetaldehyde. Ethanol + NAD+ <=> Acetaldehyde + NADH + H+ (R00754, EC 1.1.1.1). Catalysed by alcohol dehydrogenase: C9E88_013430; S-(hydroxymethyl)glutathione dehydrogenase / alcohol dehydrogenase: C9E88_012610; alcohol dehydrogenase: C9E88_003610.
- ADP-ribose <=> D-Ribose 5-phosphate. ADP-ribose + H2O <=> AMP + D-Ribose 5-phosphate (R01054, EC 3.6.1.13, 3.6.1.-). Catalysed by ADP-ribose diphosphatase: C9E88_002865.
- Butanal <=> Butanoyl-CoA. Butanal + CoA + NAD+ <=> Butanoyl-CoA + NADH + H+ (R01172, EC 1.2.1.10, 1.2.1.87). Catalysed by acetaldehyde/propanal dehydrogenase: C9E88_006010.
- O-Acetyl-L-homoserine <=> L-Homocysteine. O-Acetyl-L-homoserine + Hydrogen sulfide <=> L-Homocysteine + Acetate (R01287, EC 2.5.1.49). Catalysed by O-acetylhomoserine (thiol)-lyase: C9E88_002665.
- Acyl-[acyl-carrier protein] <=> trans-2,3-Dehydroacyl-[acyl-carrier protein]. Acyl-[acyl-carrier protein] + NADP+ <=> trans-2,3-Dehydroacyl-[acyl-carrier protein] + NADPH + H+ (R01404, EC 1.3.1.10). Catalysed by enoyl-[acyl-carrier protein] reductase I: C9E88_006665.
- Cob(I)alamin <=> Cobamide coenzyme. ATP + Cob(I)alamin <=> Triphosphate + Cobamide coenzyme (R01492, EC 2.5.1.17). Catalysed by cob(I)alamin adenosyltransferase: C9E88_001030.
- Deoxycytidine <=> dCMP. dCMP + H2O <=> Deoxycytidine + Orthophosphate (R01664, EC 3.1.3.5). Catalysed by 5'/3'-nucleotidase: surE.
- Pyridoxal <=> Pyridoxamine. Pyridoxamine + H2O + Oxygen <=> Pyridoxal + Ammonia + Hydrogen peroxide (R01710, EC 1.4.3.5). Catalysed by pyridoxamine 5'-phosphate oxidase: pdxH.
- Pyridoxal <=> Pyridoxine. Pyridoxine + Oxygen <=> Pyridoxal + Hydrogen peroxide (R01711, EC 1.4.3.5). Catalysed by pyridoxamine 5'-phosphate oxidase: pdxH.
- (R)-S-Lactoylglutathione <=> (R)-Lactate. (R)-S-Lactoylglutathione + H2O <=> Glutathione + (R)-Lactate (R01736, EC 3.1.2.6). Catalysed by hydroxyacylglutathione hydrolase: C9E88_005840, gloB (C9E88_010065).
- 2-Keto-D-gluconic acid <=> D-Gluconic acid. D-Gluconic acid + NADP+ <=> 2-Keto-D-gluconic acid + NADPH + H+ (R01739, EC 1.1.1.215). Catalysed by glyoxylate/hydroxypyruvate/2-ketogluconate reductase: C9E88_009950.
- O-Acetyl-L-homoserine <=> L-Homoserine. Acetyl-CoA + L-Homoserine <=> CoA + O-Acetyl-L-homoserine (R01776, EC 2.3.1.31). Catalysed by homoserine O-acetyltransferase/O-succinyltransferase: C9E88_006505.
- O-Acetyl-L-homoserine <=> L-Homocysteine. O-Acetyl-L-homoserine + Thiosulfate + Thioredoxin + H+ <=> L-Homocysteine + Sulfite + Thioredoxin disulfide + Acetate (R02026). Catalysed by O-acetylhomoserine (thiol)-lyase: C9E88_002665.
- Arachidonate <=> Phosphatidylcholine. Phosphatidylcholine + H2O <=> 1-Acyl-sn-glycero-3-phosphocholine + Arachidonate (R01317, EC 3.1.1.4). Catalysed by phospholipase A1/A2: C9E88_010970.
- Nicotinamide-beta-riboside <=> Nicotinamide D-ribonucleotide. Nicotinamide D-ribonucleotide + H2O <=> Nicotinamide-beta-riboside + Orthophosphate (R02323, EC 3.1.3.5). Catalysed by 5'/3'-nucleotidase: surE.
- Nicotinamide D-ribonucleotide <=> NAD+. NAD+ + H2O <=> AMP + Nicotinamide D-ribonucleotide (R00103, EC 3.6.1.22, 3.6.1.9). Catalysed by NAD+ diphosphatase: nudC; nucleoside triphosphate diphosphatase: mazG.
- Nicotinamide D-ribonucleotide <=> Nicotinate D-ribonucleotide. Nicotinamide D-ribonucleotide + H2O <=> Nicotinate D-ribonucleotide + Ammonia (R02322, EC 3.5.1.42). Catalysed by nicotinamide-nucleotide amidase: C9E88_011085.
- Deoxyuridine <=> dUMP. dUMP + H2O <=> Deoxyuridine + Orthophosphate (R02102, EC 3.1.3.5). Catalysed by 5'/3'-nucleotidase: surE.
- (R)-S-Lactoylglutathione <=> Methylglyoxal. (R)-S-Lactoylglutathione <=> Glutathione + Methylglyoxal (R02530, EC 4.4.1.5). Catalysed by lactoylglutathione lyase: gloA (C9E88_009550).
- beta-D-Fructose 6-phosphate <=> alpha-D-Glucose 6-phosphate. alpha-D-Glucose 6-phosphate <=> beta-D-Fructose 6-phosphate (R02740, EC 5.3.1.9). Catalysed by glucose-6-phosphate isomerase: C9E88_003785.
- 3-Oxoacyl-[acyl-carrier protein] <=> (3R)-3-Hydroxyacyl-[acyl-carrier protein]. (3R)-3-Hydroxyacyl-[acyl-carrier protein] + NADP+ <=> 3-Oxoacyl-[acyl-carrier protein] + NADPH + H+ (R02767, EC 1.1.1.100). Catalysed by 3-oxoacyl-[acyl-carrier protein] reductase: C9E88_006260, fabG, C9E88_013470.
- (3R)-3-Hydroxyacyl-[acyl-carrier protein] <=> trans-2,3-Dehydroacyl-[acyl-carrier protein]. (3R)-3-Hydroxyacyl-[acyl-carrier protein] <=> trans-2,3-Dehydroacyl-[acyl-carrier protein] + H2O (R10208, EC 4.2.1.59). Catalysed by 3-hydroxyacyl-[acyl-carrier-protein] dehydratase: fabZ.
- UDP-N-acetylmuramoyl-L-alanine <=> UDP-N-acetylmuramoyl-L-alanyl-D-glutamate. ATP + UDP-N-acetylmuramoyl-L-alanine + D-Glutamate <=> ADP + Orthophosphate + UDP-N-acetylmuramoyl-L-alanyl-D-glutamate (R02783, EC 6.3.2.9). Catalysed by UDP-N-acetylmuramoylalanine--D-glutamate ligase: C9E88_002890.
- UDP-N-acetylmuramoyl-L-alanyl-gamma-D-glutamyl-L-lysine <=> UDPMurNAc(oyl-L-Ala-D-gamma-Glu-L-Lys-D-Ala-D-Ala). ATP + UDP-N-acetylmuramoyl-L-alanyl-gamma-D-glutamyl-L-lysine + D-Alanyl-D-alanine <=> ADP + Orthophosphate + UDPMurNAc(oyl-L-Ala-D-gamma-Glu-L-Lys-D-Ala-D-Ala) (R04573, EC 6.3.2.10). Catalysed by UDP-N-acetylmuramoyl-tripeptide--D-alanyl-D-alanine ligase: murF.
- UDPMurNAc(oyl-L-Ala-D-gamma-Glu-L-Lys-D-Ala-D-Ala) <=> MurAc(oyl-L-Ala-D-gamma-Glu-L-Lys-D-Ala-D-Ala)-diphospho-undecaprenol. UDPMurNAc(oyl-L-Ala-D-gamma-Glu-L-Lys-D-Ala-D-Ala) + di-trans,poly-cis-Undecaprenyl phosphate <=> UMP + MurAc(oyl-L-Ala-D-gamma-Glu-L-Lys-D-Ala-D-Ala)-diphospho-undecaprenol (R05629, EC 2.7.8.13). Catalysed by phospho-N-acetylmuramoyl-pentapeptide-transferase: C9E88_002595.
- MurAc(oyl-L-Ala-D-gamma-Glu-L-Lys-D-Ala-D-Ala)-diphospho-undecaprenol <=> Undecaprenyl-diphospho-N-acetylmuramoyl-(N-acetylglucosamine)-L-alanyl-gamma-D-glutamyl-L-lysyl-D-alanyl-D-alanine. MurAc(oyl-L-Ala-D-gamma-Glu-L-Lys-D-Ala-D-Ala)-diphospho-undecaprenol + UDP-N-acetyl-alpha-D-glucosamine <=> Undecaprenyl-diphospho-N-acetylmuramoyl-(N-acetylglucosamine)-L-alanyl-gamma-D-glutamyl-L-lysyl-D-alanyl-D-alanine + UDP (R05662, EC 2.4.1.227). Catalysed by UDP-N-acetylglucosamine--N-acetylmuramyl-(pentapeptide) pyrophosphoryl-undecaprenol N-acetylglucosamine transferase: murG.
- XTP <=> Xanthosine 5'-phosphate. XTP + H2O <=> Xanthosine 5'-phosphate + Diphosphate (R02720, EC 3.6.1.66). Catalysed by XTP/dITP diphosphohydrolase: rdgB.
- Pantetheine <=> Pantetheine 4'-phosphate. ATP + Pantetheine <=> ADP + Pantetheine 4'-phosphate (R02971, EC 2.7.1.33). Catalysed by type III pantothenate kinase: C9E88_007380.
- UDP-N-acetylmuramoyl-L-alanine <=> UDP-N-acetylmuramate. ATP + UDP-N-acetylmuramate + L-Alanine <=> ADP + Orthophosphate + UDP-N-acetylmuramoyl-L-alanine (R03193, EC 6.3.2.8). Catalysed by UDP-N-acetylmuramate--alanine ligase: murC (C9E88_004885).
- 3-(2,3-Dihydroxyphenyl)propanoate <=> 2-Hydroxy-6-oxonona-2,4-diene-1,9-dioate. 3-(2,3-Dihydroxyphenyl)propanoate + Oxygen <=> 2-Hydroxy-6-oxonona-2,4-diene-1,9-dioate (R04376, EC 1.13.11.16). Catalysed by 2,3-dihydroxyphenylpropionate 1,2-dioxygenase: C9E88_006055.
- 2-Carboxy-2,5-dihydro-5-oxofuran-2-acetate <=> 2-Oxo-2,3-dihydrofuran-5-acetate. 2-Carboxy-2,5-dihydro-5-oxofuran-2-acetate <=> 2-Oxo-2,3-dihydrofuran-5-acetate + CO2 (R03470, EC 4.1.1.44). Catalysed by 4-carboxymuconolactone decarboxylase: C9E88_009255.
- 3'-AMP <=> Adenosine. 3'-AMP + H2O <=> Adenosine + Orthophosphate (R01562, EC 3.1.3.6). Catalysed by 5'/3'-nucleotidase: surE.
- 3'-UMP <=> Uridine. 3'-UMP + H2O <=> Uridine + Orthophosphate (R01877, EC 3.1.3.6). Catalysed by 5'/3'-nucleotidase: surE.
- Carbamate <=> Carbamoyl phosphate. ATP + Carbamate <=> ADP + Carbamoyl phosphate (R01395, EC 6.3.5.5). Catalysed by carbamoyl-phosphate synthase large subunit: carB; carbamoyl-phosphate synthase small subunit: carA.
- Linoleate <=> Phosphatidylcholine. Phosphatidylcholine + H2O <=> 1-Acyl-sn-glycero-3-phosphocholine + Linoleate (R07064, EC 3.1.1.4). Catalysed by phospholipase A1/A2: C9E88_010970.
- Glutaminyl-tRNA <=> L-Glutamine. ATP + L-Glutamine + tRNA(Gln) <=> AMP + Diphosphate + Glutaminyl-tRNA (R03652, EC 6.1.1.18). Catalysed by glutaminyl-tRNA synthetase: C9E88_010785.
- Phylloquinone <=> Phylloquinol. Phylloquinone + NADH + H+ <=> Phylloquinol + NAD+ (R03816, EC 1.6.5.2). Catalysed by NAD(P)H dehydrogenase (quinone): wrbA, C9E88_015695, C9E88_17290; NAD(P)H dehydrogenase (quinone): C9E88_009350.
- Glutaminyl-tRNA <=> L-Glutamyl-tRNA(Gln). Glutaminyl-tRNA + L-Glutamate + Orthophosphate + ADP <=> L-Glutamyl-tRNA(Gln) + L-Glutamine + ATP + H2O (R03905, EC 6.3.5.7). Catalysed by aspartyl-tRNA(Asn)/glutamyl-tRNA(Gln) amidotransferase subunit A: gatA (C9E88_016155), gatA (C9E88_16830); aspartyl-tRNA(Asn)/glutamyl-tRNA(Gln) amidotransferase subunit B: gatB (C9E88_016160), gatB (C9E88_16825); aspartyl-tRNA(Asn)/glutamyl-tRNA(Gln) amidotransferase subunit C: gatC (C9E88_016150), gatC (C9E88_16835).
- 3'-CMP <=> Cytidine. 3'-CMP + H2O <=> Cytidine + Orthophosphate (R02370, EC 3.1.3.6). Catalysed by 5'/3'-nucleotidase: surE.
- 3-Hydroxyisovaleryl-CoA <=> 3-Methylcrotonyl-CoA. 3-Hydroxyisovaleryl-CoA <=> 3-Methylcrotonyl-CoA + H2O (R04137, EC 4.2.1.17). Catalysed by 3-hydroxyacyl-CoA dehydrogenase / enoyl-CoA hydratase / 3-hydroxybutyryl-CoA epimerase: C9E88_000690; 3-hydroxyacyl-CoA dehydrogenase / enoyl-CoA hydratase / 3-hydroxybutyryl-CoA epimerase / enoyl-CoA isomerase: fadB.
- (2S,3S)-3-Hydroxy-2-methylbutanoyl-CoA <=> 2-Methylacetoacetyl-CoA. (2S,3S)-3-Hydroxy-2-methylbutanoyl-CoA + NAD+ <=> 2-Methylacetoacetyl-CoA + NADH + H+ (R04203, EC 1.1.1.35). Catalysed by 3-hydroxyacyl-CoA dehydrogenase / enoyl-CoA hydratase / 3-hydroxybutyryl-CoA epimerase: C9E88_000690; 3-hydroxyacyl-CoA dehydrogenase / enoyl-CoA hydratase / 3-hydroxybutyryl-CoA epimerase / enoyl-CoA isomerase: fadB.
- (2S,3S)-3-Hydroxy-2-methylbutanoyl-CoA <=> 2-Methylbut-2-enoyl-CoA. (2S,3S)-3-Hydroxy-2-methylbutanoyl-CoA <=> 2-Methylbut-2-enoyl-CoA + H2O (R04204, EC 4.2.1.17). Catalysed by 3-hydroxyacyl-CoA dehydrogenase / enoyl-CoA hydratase / 3-hydroxybutyryl-CoA epimerase: C9E88_000690; 3-hydroxyacyl-CoA dehydrogenase / enoyl-CoA hydratase / 3-hydroxybutyryl-CoA epimerase / enoyl-CoA isomerase: fadB.
- 2-Methylbut-2-enoyl-CoA <=> (S)-2-Methylbutanoyl-CoA. (S)-2-Methylbutanoyl-CoA + Acceptor <=> 2-Methylbut-2-enoyl-CoA + Reduced acceptor (R03172, EC 1.3.8.7). Catalysed by acyl-CoA dehydrogenase: C9E88_011105, C9E88_012680.
- O-1-Alk-1-enyl-2-acyl-sn-glycero-3-phosphoethanolamine <=> 1-Alkenyl-2-acylglycerol. O-1-Alk-1-enyl-2-acyl-sn-glycero-3-phosphoethanolamine + H2O <=> 1-Alkenyl-2-acylglycerol + Ethanolamine phosphate (R07381, EC 3.1.4.3). Catalysed by phospholipase C: C9E88_004580.
- 3-(3-Hydroxyphenyl)propanoic acid <=> 3-(2,3-Dihydroxyphenyl)propanoate. 3-(3-Hydroxyphenyl)propanoic acid + Oxygen + NADH + H+ <=> 3-(2,3-Dihydroxyphenyl)propanoate + H2O + NAD+ (R06786, EC 1.14.13.127). Catalysed by 3-(3-hydroxy-phenyl)propionate hydroxylase: C9E88_007915, C9E88_011915.
- Phenylpropanoate <=> cis-3-(Carboxy-ethyl)-3,5-cyclo-hexadiene-1,2-diol. Phenylpropanoate + Oxygen + NADH + H+ <=> cis-3-(Carboxy-ethyl)-3,5-cyclo-hexadiene-1,2-diol + NAD+ (R06782, EC 1.14.12.19). Catalysed by 3-phenylpropionate/trans-cinnamate dioxygenase ferredoxin reductase component: C9E88_006060; 3-phenylpropionate/trans-cinnamate dioxygenase subunit alpha: C9E88_006035; 3-phenylpropionate/trans-cinnamate dioxygenase subunit beta: C9E88_006040; 3-phenylpropionate/trans-cinnamate dioxygenase ferredoxin component: C9E88_006045.
- L-Selenocystathionine <=> Selenohomocysteine. L-Selenocystathionine + H2O <=> Selenohomocysteine + Ammonia + Pyruvate (R04941, EC 4.4.1.13). Catalysed by cysteine-S-conjugate beta-lyase: C9E88_002020.
- Selenohomocysteine <=> L-Selenomethionine. Selenohomocysteine + 5-Methyltetrahydropteroyltri-L-glutamate <=> L-Selenomethionine + Tetrahydropteroyltri-L-glutamate (R09365, EC 2.1.1.13, 2.1.1.14). Catalysed by 5-methyltetrahydrofolate--homocysteine methyltransferase: metH; 5-methyltetrahydropteroyltriglutamate--homocysteine methyltransferase: C9E88_012350.
- L-Selenomethionine <=> Selenomethionyl-tRNA(Met). ATP + L-Selenomethionine + tRNA(Met) <=> AMP + Diphosphate + Selenomethionyl-tRNA(Met) (R04773, EC 6.1.1.10). Catalysed by methionyl-tRNA synthetase: metG (C9E88_000515).
- Guanosine 3'-phosphate <=> Guanosine. Guanosine 3'-phosphate + H2O <=> Guanosine + Orthophosphate (R02148, EC 3.1.3.6). Catalysed by 5'/3'-nucleotidase: surE.
- trans-3-Chloroallyl aldehyde <=> trans-3-Chloro-2-propene-1-ol. trans-3-Chloro-2-propene-1-ol + NAD+ <=> trans-3-Chloroallyl aldehyde + NADH + H+ (R05233, EC 1.1.1.1). Catalysed by alcohol dehydrogenase: C9E88_013430; S-(hydroxymethyl)glutathione dehydrogenase / alcohol dehydrogenase: C9E88_012610; alcohol dehydrogenase: C9E88_003610.
- cis-3-Chloroallyl aldehyde <=> cis-3-Chloro-2-propene-1-ol. cis-3-Chloro-2-propene-1-ol + NAD+ <=> cis-3-Chloroallyl aldehyde + NADH + H+ (R05234, EC 1.1.1.1). Catalysed by alcohol dehydrogenase: C9E88_013430; S-(hydroxymethyl)glutathione dehydrogenase / alcohol dehydrogenase: C9E88_012610; alcohol dehydrogenase: C9E88_003610.
- 4-Chlorophenol <=> 4-Chlorocatechol. 4-Chlorophenol + Oxygen + NADPH + H+ <=> 4-Chlorocatechol + NADP+ + H2O (R05441, EC 1.14.13.20). Catalysed by 2,4-dichlorophenol 6-monooxygenase: C9E88_009150.
- 1-(1-Alkenyl)-sn-glycero-3-phosphoethanolamine <=> O-1-Alk-1-enyl-2-acyl-sn-glycero-3-phosphoethanolamine. O-1-Alk-1-enyl-2-acyl-sn-glycero-3-phosphoethanolamine + H2O <=> 1-(1-Alkenyl)-sn-glycero-3-phosphoethanolamine + Carboxylate (R07379, EC 3.1.1.4). Catalysed by phospholipase A1/A2: C9E88_010970.
- 2-Fluorobenzoate <=> 2-Fluorocyclohexadiene-cis,cis-1,2-diol-1-carboxylate. 2-Fluorobenzoate + NADH + H+ + Oxygen <=> 2-Fluorocyclohexadiene-cis,cis-1,2-diol-1-carboxylate + NAD+ (R08100, EC 1.14.12.10). Catalysed by benzoate/toluate 1,2-dioxygenase subunit alpha: benA; benzoate/toluate 1,2-dioxygenase subunit beta: benB; benzoate/toluate 1,2-dioxygenase reductase component: C9E88_012205.
- 3-Fluorobenzoate <=> 5-Fluorocyclohexadiene-cis,cis-1,2-diol-1-carboxylate. 3-Fluorobenzoate + NADH + H+ + Oxygen <=> 5-Fluorocyclohexadiene-cis,cis-1,2-diol-1-carboxylate + NAD+ (R08109, EC 1.14.12.10). Catalysed by benzoate/toluate 1,2-dioxygenase subunit alpha: benA; benzoate/toluate 1,2-dioxygenase subunit beta: benB; benzoate/toluate 1,2-dioxygenase reductase component: C9E88_012205.
- 5-Fluorocyclohexadiene-cis,cis-1,2-diol-1-carboxylate <=> 4-Fluorocatechol. 5-Fluorocyclohexadiene-cis,cis-1,2-diol-1-carboxylate + NAD+ <=> 4-Fluorocatechol + NADH + CO2 + H+ (R08112, EC 1.3.1.25). Catalysed by dihydroxycyclohexadiene carboxylate dehydrogenase: C9E88_012210.
- 4-Fluorocatechol <=> 3-Fluoro-cis,cis-muconate. 4-Fluorocatechol + Oxygen <=> 3-Fluoro-cis,cis-muconate (R08115, EC 1.13.11.1). Catalysed by catechol 1,2-dioxygenase: catA.
- 3-Fluoro-cis,cis-muconate <=> 4-Fluoromuconolactone (R08116, EC 5.5.1.1). Catalysed by muconate cycloisomerase: C9E88_012180.
- 4-Fluorobenzoate <=> 4-Fluorocyclohexadiene-cis,cis-1,2-diol-1-carboxylate. 4-Fluorobenzoate + NADH + H+ + Oxygen <=> 4-Fluorocyclohexadiene-cis,cis-1,2-diol-1-carboxylate + NAD+ (R08110, EC 1.14.12.10). Catalysed by benzoate/toluate 1,2-dioxygenase subunit alpha: benA; benzoate/toluate 1,2-dioxygenase subunit beta: benB; benzoate/toluate 1,2-dioxygenase reductase component: C9E88_012205.
- 4-Fluorocyclohexadiene-cis,cis-1,2-diol-1-carboxylate <=> 4-Fluorocatechol. 4-Fluorocyclohexadiene-cis,cis-1,2-diol-1-carboxylate + NAD+ <=> 4-Fluorocatechol + NADH + CO2 + H+ (R08113, EC 1.3.1.25). Catalysed by dihydroxycyclohexadiene carboxylate dehydrogenase: C9E88_012210.
- (S)-2-Aminobutanoate <=> 2-Oxobutanoate. (S)-2-Aminobutanoate + 2-Oxoglutarate <=> 2-Oxobutanoate + L-Glutamate (R10991, EC 2.6.1.42). Catalysed by branched-chain amino acid aminotransferase: C9E88_001190.
- (S)-2-Aminobutanoate <=> gamma-L-Glutamyl-L-2-aminobutyrate. ATP + L-Glutamate + (S)-2-Aminobutanoate <=> ADP + Orthophosphate + gamma-L-Glutamyl-L-2-aminobutyrate (R10993, EC 6.3.2.2). Catalysed by glutamate---cysteine ligase: C9E88_004740.
- gamma-L-Glutamyl-L-2-aminobutyrate <=> Ophthalmate. ATP + gamma-L-Glutamyl-L-2-aminobutyrate + Glycine <=> ADP + Orthophosphate + Ophthalmate (R10994, EC 6.3.2.3). Catalysed by glutathione synthase: gshB.
- H. pylori KDO2-lipid IVA <=> Stearoyl-KDO2-lipid IVA. Octadecanoyl-[acyl-carrier protein] + H. pylori KDO2-lipid IVA <=> Stearoyl-KDO2-lipid IVA + Acyl-carrier protein (R12193, EC 2.3.1.-). Catalysed by Kdo2-lipid IVA lauroyltransferase/acyltransferase: C9E88_006255.
- Acyl-[acyl-carrier protein] + Malonyl-[acyl-carrier protein] <=> 3-Oxoacyl-[acyl-carrier protein] + CO2 + Acyl-carrier protein (R02768, EC 2.3.1.41). Catalysed by 3-oxoacyl-[acyl-carrier-protein] synthase I: C9E88_007545.

## Other genes on the map
- cydX (C9E88_011465): cytochrome bd-I oxidase subunit CydX [K00424; EC 7.1.1.7]
- C9E88_001040: acyl-CoA desaturase [K00507; EC 1.14.19.1]
- atpB (C9E88_003295): F0F1 ATP synthase subunit [K02108]
- atpE (C9E88_003290): F0F1 ATP synthase subunit [K02110]
- atpA (C9E88_003275): F0F1 ATP synthase subunit alpha [K02111; EC 7.1.2.2, 7.2.2.1]
- atpD (C9E88_003265): F0F1 ATP synthase subunit beta [K02112; EC 7.1.2.2, 7.2.2.1]
- C9E88_003280: F0F1 ATP synthase subunit delta [K02113]
- C9E88_003260: F0F1 ATP synthase subunit epsilon [K02114]
- atpG (C9E88_003270): F0F1 ATP synthase subunit gamma [K02115]
- cyoC (C9E88_013325): cytochrome o ubiquinol oxidase subunit III [K02299]
- C9E88_013330: cytochrome o ubiquinol oxidase subunit IV [K02300]
- ftsI (C9E88_002610): penicillin-binding protein PBP3 [K03587; EC 3.4.16.4]
- mtgA (C9E88_008125): monofunctional biosynthetic peptidoglycan transglycosylase [K03814; EC 2.4.99.28]
- C9E88_014140: NAD(P)/FAD-dependent oxidoreductase [K03885; EC 1.6.5.9]
- mrcB (C9E88_014320): penicillin-binding protein 1B [K05365; EC 2.4.99.28, 3.4.16.4]
- ponA (C9E88_002585): penicillin-binding protein PBP1a [K05366; EC 2.4.99.28, 3.4.16.4]
- mrdA (C9E88_008530): penicillin-binding protein 2 [K05515; EC 3.4.16.4]
- dacC (C9E88_009500): D-alanyl-D-alanine carboxypeptidase PBP5/6 [K07258; EC 3.4.16.4]
- C9E88_014135: D-alanyl-D-alanine carboxypeptidase [K07258; EC 3.4.16.4]
- C9E88_010190: acyl-CoA desaturase [K22769; EC 1.14.19.-]
- C9E88_012600: acyl-CoA desaturase [K22769; EC 1.14.19.-]
- C9E88_010185: 2Fe-2S iron-sulfur cluster binding domain-containing protein [K22770]
- C9E88_012605: ferredoxin reductase [K22770]
- C9E88_001765: fumarylacetoacetate hydrolase family protein [K29029; EC 5.3.2.2]

## Modules complete in this genome
- Valine/isoleucine biosynthesis, pyruvate => valine / 2-oxobutanoate => isoleucine (M00019)
- Serine biosynthesis, glycerate-3P => serine (M00020)
- Cysteine biosynthesis, serine => cysteine (M00021)
- Shikimate pathway, phosphoenolpyruvate + erythrose-4P => chorismate (M00022)
- Tryptophan biosynthesis, chorismate => tryptophan (M00023)
- Tetrahydrofolate biosynthesis, GTP => THF (M00126)
- Histidine biosynthesis, PRPP => histidine (M00026)
- Ornithine biosynthesis, glutamate => ornithine (M00028)
- De novo purine biosynthesis, PRPP + glutamine => IMP (M00048)
- Adenine ribonucleotide biosynthesis, IMP => ADP,ATP (M00049)
- Guanine ribonucleotide biosynthesis, IMP => GDP,GTP (M00050)
- Pyrimidine ribonucleotide biosynthesis, UMP => UDP/UTP,CDP/CTP (M00052)
- Deoxyribonucleotide biosynthesis, ADP/GDP/CDP/UDP => dATP/dGTP/dCTP/dUTP (M00053)
- beta-Oxidation, acyl-CoA synthesis (M00086)
- CMP-KDO biosynthesis, ribulose-5P => CMP-KDO (M00063)
- Cytochrome bd ubiquinol oxidase (M00153)
- NADH:quinone oxidoreductase, prokaryotes (M00144)
- Succinate dehydrogenase, prokaryotes (M00149)
- Citrate cycle, first carbon oxidation, oxaloacetate => 2-oxoglutarate (M00010)
- Citrate cycle, second carbon oxidation, 2-oxoglutarate => oxaloacetate (M00011)
- Glyoxylate cycle (M00012)
- Gluconeogenesis, oxaloacetate => fructose-6P (M00003)
- PRPP biosynthesis, ribose-5P => PRPP (M00005)
- Glutathione biosynthesis, glutamate => glutathione (M00118)
- Pentose phosphate pathway, non-oxidative phase, fructose-6P => ribose-5P (M00007)
- Citrate cycle (TCA cycle, Krebs cycle) (M00009)
- Proline biosynthesis, glutamate => proline (M00015)
- Lysine biosynthesis, succinyl-DAP pathway, aspartate => lysine (M00016)
- Threonine biosynthesis, aspartate => homoserine => threonine (M00018)
- Coenzyme A biosynthesis, pantothenate => CoA (M00120)
- Heme biosynthesis, plants and bacteria, glutamate => heme (M00121)
- Biotin biosynthesis, pimeloyl-ACP/CoA => biotin (M00123)
- Cytochrome o ubiquinol oxidase (M00417)
- Benzoate degradation, benzoate => catechol / methylbenzoate => methylcatechol (M00551)
- Catechol ortho-cleavage, catechol => 3-oxoadipate (M00568)
- Isoleucine biosynthesis, threonine => 2-oxobutanoate => isoleucine (M00570)
- Pimeloyl-ACP biosynthesis, BioC-BioH pathway, malonyl-ACP => pimeloyl-ACP (M00572)
- F-type ATPase, prokaryotes and chloroplasts (M00157)
- Phosphate acetyltransferase-acetate kinase pathway, acetyl-CoA => acetate (M00579)
- Leucine biosynthesis, 2-oxoisovalerate => 2-oxoisocaproate (M00432)
- Fatty acid biosynthesis, elongation (M00083)
- CAM (Crassulacean acid metabolism), dark (M00168)
- Pyruvate oxidation, pyruvate => acetyl-CoA (M00307)
- beta-Oxidation (M00087)
- Phosphatidylethanolamine (PE) biosynthesis, PA => PS => PE (M00093)
- Arginine biosynthesis, ornithine => arginine (M00844)
- Siroheme biosynthesis, glutamyl-tRNA => siroheme (M00846)
- Lipoic acid biosynthesis, plants and bacteria, octanoyl-ACP => dihydrolipoyl-E2/H (M00881)
- Pyrimidine deoxyribonucleotide biosynthesis, UDP => dTTP (M00938)
- Proline degradation, proline => glutamate (M00970)
- UDP-GlcNAc biosynthesis, prokaryotes, Fru-6P => UDP-GlcNAc (M00909)
- Thiamine salvage pathway, HMP/HET => TMP (M00899)
- UDP-MurNAc biosynthesis, Fru-6P => UDP-MurNAc (M00995)
- GDP-L-Fuc biosynthesis, GDP-Man => GDP-L-Fuc (M01016)
- UDP-GalNAcA biosynthesis, UDP-GlcNAc => UDP-GalNAcA (M01036)
- PreQ1 biosynthesis, GTP => 7-Aminomethyl-7-deazaguanine (M00988)
- UDP-MurNAc biosynthesis, anhMurNAc => UDP-MurNAc (M00996)
- UDP-Galf biosynthesis, UDP-Glc => UDP-Galf (M01004)
- Methylcitrate cycle (M00982)
- GDP-Man biosynthesis, Fru-6P => GDP-Man (M01000)
